2-acylglycerol O-acyltransferase 1 (gene MOGAT1, UniProt Q96PD6, HMDBP04645, locus 2q36.1); also called Acyl-CoA:monoacylglycerol acyltransferase 1, Diacylglycerol O-acyltransferase candidate 2, Diacylglycerol acyltransferase 2-like protein 1, MGAT1, Monoacylglycerol O-acyltransferase 1, hDC2 (part 2 of 28)

Organism: Homo sapiens

Associated metabolites:
DG(22:4(7Z,10Z,13Z,16Z)/20:1(11Z)/0:0); DG(22:4(7Z,10Z,13Z,16Z)/20:2(11Z,14Z)/0:0); DG(22:4(7Z,10Z,13Z,16Z)/20:3(5Z,8Z,11Z)/0:0); DG(22:4(7Z,10Z,13Z,16Z)/20:3(8Z,11Z,14Z)/0:0); DG(22:4(7Z,10Z,13Z,16Z)/20:4(5Z,8Z,11Z,14Z)/0:0); DG(22:4(7Z,10Z,13Z,16Z)/20:4(8Z,11Z,14Z,17Z)/0:0); DG(22:4(7Z,10Z,13Z,16Z)/20:5(5Z,8Z,11Z,14Z,17Z)/0:0); DG(22:4(7Z,10Z,13Z,16Z)/22:0/0:0); DG(22:4(7Z,10Z,13Z,16Z)/22:1(13Z)/0:0); DG(22:4(7Z,10Z,13Z,16Z)/22:2(13Z,16Z)/0:0); DG(22:4(7Z,10Z,13Z,16Z)/22:4(7Z,10Z,13Z,16Z)/0:0); DG(22:4(7Z,10Z,13Z,16Z)/22:5(4Z,7Z,10Z,13Z,16Z)/0:0); DG(22:4(7Z,10Z,13Z,16Z)/22:5(7Z,10Z,13Z,16Z,19Z)/0:0); DG(22:4(7Z,10Z,13Z,16Z)/22:6(4Z,7Z,10Z,13Z,16Z,19Z)/0:0); DG(22:4(7Z,10Z,13Z,16Z)/24:0/0:0); DG(22:4(7Z,10Z,13Z,16Z)/24:1(15Z)/0:0); DG(22:5(4Z,7Z,10Z,13Z,16Z)/14:0/0:0); DG(22:5(4Z,7Z,10Z,13Z,16Z)/14:1(9Z)/0:0); DG(22:5(4Z,7Z,10Z,13Z,16Z)/15:0/0:0); DG(22:5(4Z,7Z,10Z,13Z,16Z)/16:0/0:0); DG(22:5(4Z,7Z,10Z,13Z,16Z)/16:1(9Z)/0:0); DG(22:5(4Z,7Z,10Z,13Z,16Z)/18:0/0:0); DG(22:5(4Z,7Z,10Z,13Z,16Z)/18:1(11Z)/0:0); DG(22:5(4Z,7Z,10Z,13Z,16Z)/18:1(9Z)/0:0); DG(22:5(4Z,7Z,10Z,13Z,16Z)/18:2(9Z,12Z)/0:0); DG(22:5(4Z,7Z,10Z,13Z,16Z)/18:3(6Z,9Z,12Z)/0:0); DG(22:5(4Z,7Z,10Z,13Z,16Z)/18:3(9Z,12Z,15Z)/0:0); DG(22:5(4Z,7Z,10Z,13Z,16Z)/18:4(6Z,9Z,12Z,15Z)/0:0); DG(22:5(4Z,7Z,10Z,13Z,16Z)/20:0/0:0); DG(22:5(4Z,7Z,10Z,13Z,16Z)/20:1(11Z)/0:0); DG(22:5(4Z,7Z,10Z,13Z,16Z)/20:2(11Z,14Z)/0:0); DG(22:5(4Z,7Z,10Z,13Z,16Z)/20:3(5Z,8Z,11Z)/0:0); DG(22:5(4Z,7Z,10Z,13Z,16Z)/20:3(8Z,11Z,14Z)/0:0); DG(22:5(4Z,7Z,10Z,13Z,16Z)/20:4(5Z,8Z,11Z,14Z)/0:0); DG(22:5(4Z,7Z,10Z,13Z,16Z)/20:4(8Z,11Z,14Z,17Z)/0:0); DG(22:5(4Z,7Z,10Z,13Z,16Z)/20:5(5Z,8Z,11Z,14Z,17Z)/0:0); DG(22:5(4Z,7Z,10Z,13Z,16Z)/22:0/0:0); DG(22:5(4Z,7Z,10Z,13Z,16Z)/22:1(13Z)/0:0); DG(22:5(4Z,7Z,10Z,13Z,16Z)/22:2(13Z,16Z)/0:0); DG(22:5(4Z,7Z,10Z,13Z,16Z)/22:4(7Z,10Z,13Z,16Z)/0:0); DG(22:5(4Z,7Z,10Z,13Z,16Z)/22:5(4Z,7Z,10Z,13Z,16Z)/0:0); DG(22:5(4Z,7Z,10Z,13Z,16Z)/22:5(7Z,10Z,13Z,16Z,19Z)/0:0); DG(22:5(4Z,7Z,10Z,13Z,16Z)/22:6(4Z,7Z,10Z,13Z,16Z,19Z)/0:0); DG(22:5(4Z,7Z,10Z,13Z,16Z)/24:0/0:0); DG(22:5(4Z,7Z,10Z,13Z,16Z)/24:1(15Z)/0:0); DG(22:5(7Z,10Z,13Z,16Z,19Z)/14:0/0:0); DG(22:5(7Z,10Z,13Z,16Z,19Z)/14:1(9Z)/0:0); DG(22:5(7Z,10Z,13Z,16Z,19Z)/15:0/0:0); DG(22:5(7Z,10Z,13Z,16Z,19Z)/16:0/0:0); DG(22:5(7Z,10Z,13Z,16Z,19Z)/16:1(9Z)/0:0); DG(22:5(7Z,10Z,13Z,16Z,19Z)/18:0/0:0); DG(22:5(7Z,10Z,13Z,16Z,19Z)/18:1(11Z)/0:0); DG(22:5(7Z,10Z,13Z,16Z,19Z)/18:1(9Z)/0:0); DG(22:5(7Z,10Z,13Z,16Z,19Z)/18:2(9Z,12Z)/0:0); DG(22:5(7Z,10Z,13Z,16Z,19Z)/18:3(6Z,9Z,12Z)/0:0); DG(22:5(7Z,10Z,13Z,16Z,19Z)/18:3(9Z,12Z,15Z)/0:0); DG(22:5(7Z,10Z,13Z,16Z,19Z)/18:4(6Z,9Z,12Z,15Z)/0:0); DG(22:5(7Z,10Z,13Z,16Z,19Z)/20:0/0:0); DG(22:5(7Z,10Z,13Z,16Z,19Z)/20:1(11Z)/0:0); DG(22:5(7Z,10Z,13Z,16Z,19Z)/20:2(11Z,14Z)/0:0); DG(22:5(7Z,10Z,13Z,16Z,19Z)/20:3(5Z,8Z,11Z)/0:0); DG(22:5(7Z,10Z,13Z,16Z,19Z)/20:3(8Z,11Z,14Z)/0:0); DG(22:5(7Z,10Z,13Z,16Z,19Z)/20:4(5Z,8Z,11Z,14Z)/0:0); DG(22:5(7Z,10Z,13Z,16Z,19Z)/20:4(8Z,11Z,14Z,17Z)/0:0); DG(22:5(7Z,10Z,13Z,16Z,19Z)/20:5(5Z,8Z,11Z,14Z,17Z)/0:0); DG(22:5(7Z,10Z,13Z,16Z,19Z)/22:0/0:0); DG(22:5(7Z,10Z,13Z,16Z,19Z)/22:1(13Z)/0:0); DG(22:5(7Z,10Z,13Z,16Z,19Z)/22:2(13Z,16Z)/0:0); DG(22:5(7Z,10Z,13Z,16Z,19Z)/22:4(7Z,10Z,13Z,16Z)/0:0); DG(22:5(7Z,10Z,13Z,16Z,19Z)/22:5(4Z,7Z,10Z,13Z,16Z)/0:0); DG(22:5(7Z,10Z,13Z,16Z,19Z)/22:5(7Z,10Z,13Z,16Z,19Z)/0:0); DG(22:5(7Z,10Z,13Z,16Z,19Z)/22:6(4Z,7Z,10Z,13Z,16Z,19Z)/0:0); DG(22:5(7Z,10Z,13Z,16Z,19Z)/24:0/0:0); DG(22:5(7Z,10Z,13Z,16Z,19Z)/24:1(15Z)/0:0); DG(22:6(4Z,7Z,10Z,13Z,16Z,19Z)/14:0/0:0); DG(22:6(4Z,7Z,10Z,13Z,16Z,19Z)/14:1(9Z)/0:0); DG(22:6(4Z,7Z,10Z,13Z,16Z,19Z)/15:0/0:0); DG(22:6(4Z,7Z,10Z,13Z,16Z,19Z)/16:0/0:0); DG(22:6(4Z,7Z,10Z,13Z,16Z,19Z)/16:1(9Z)/0:0); DG(22:6(4Z,7Z,10Z,13Z,16Z,19Z)/18:0/0:0); DG(22:6(4Z,7Z,10Z,13Z,16Z,19Z)/18:1(11Z)/0:0); DG(22:6(4Z,7Z,10Z,13Z,16Z,19Z)/18:1(9Z)/0:0); DG(22:6(4Z,7Z,10Z,13Z,16Z,19Z)/18:2(9Z,12Z)/0:0); DG(22:6(4Z,7Z,10Z,13Z,16Z,19Z)/18:3(6Z,9Z,12Z)/0:0); DG(22:6(4Z,7Z,10Z,13Z,16Z,19Z)/18:3(9Z,12Z,15Z)/0:0); DG(22:6(4Z,7Z,10Z,13Z,16Z,19Z)/18:4(6Z,9Z,12Z,15Z)/0:0); DG(22:6(4Z,7Z,10Z,13Z,16Z,19Z)/20:0/0:0); DG(22:6(4Z,7Z,10Z,13Z,16Z,19Z)/20:1(11Z)/0:0); DG(22:6(4Z,7Z,10Z,13Z,16Z,19Z)/20:2(11Z,14Z)/0:0); DG(22:6(4Z,7Z,10Z,13Z,16Z,19Z)/20:3(5Z,8Z,11Z)/0:0); DG(22:6(4Z,7Z,10Z,13Z,16Z,19Z)/20:3(8Z,11Z,14Z)/0:0); DG(22:6(4Z,7Z,10Z,13Z,16Z,19Z)/20:4(5Z,8Z,11Z,14Z)/0:0); DG(22:6(4Z,7Z,10Z,13Z,16Z,19Z)/20:4(8Z,11Z,14Z,17Z)/0:0); DG(22:6(4Z,7Z,10Z,13Z,16Z,19Z)/20:5(5Z,8Z,11Z,14Z,17Z)/0:0); DG(22:6(4Z,7Z,10Z,13Z,16Z,19Z)/22:0/0:0); DG(22:6(4Z,7Z,10Z,13Z,16Z,19Z)/22:1(13Z)/0:0); DG(22:6(4Z,7Z,10Z,13Z,16Z,19Z)/22:2(13Z,16Z)/0:0); DG(22:6(4Z,7Z,10Z,13Z,16Z,19Z)/22:4(7Z,10Z,13Z,16Z)/0:0); DG(22:6(4Z,7Z,10Z,13Z,16Z,19Z)/22:5(4Z,7Z,10Z,13Z,16Z)/0:0); DG(22:6(4Z,7Z,10Z,13Z,16Z,19Z)/22:5(7Z,10Z,13Z,16Z,19Z)/0:0); DG(22:6(4Z,7Z,10Z,13Z,16Z,19Z)/22:6(4Z,7Z,10Z,13Z,16Z,19Z)/0:0); DG(22:6(4Z,7Z,10Z,13Z,16Z,19Z)/24:0/0:0); DG(22:6(4Z,7Z,10Z,13Z,16Z,19Z)/24:1(15Z)/0:0); DG(24:0/14:0/0:0); DG(24:0/14:1(9Z)/0:0); DG(24:0/15:0/0:0); DG(24:0/16:0/0:0); DG(24:0/16:1(9Z)/0:0); DG(24:0/18:0/0:0); DG(24:0/18:1(11Z)/0:0); DG(24:0/18:1(9Z)/0:0); DG(24:0/18:2(9Z,12Z)/0:0); DG(24:0/18:3(6Z,9Z,12Z)/0:0); DG(24:0/18:3(9Z,12Z,15Z)/0:0); DG(24:0/18:4(6Z,9Z,12Z,15Z)/0:0); DG(24:0/20:0/0:0); DG(24:0/20:1(11Z)/0:0); DG(24:0/20:2(11Z,14Z)/0:0); DG(24:0/20:3(5Z,8Z,11Z)/0:0); DG(24:0/20:3(8Z,11Z,14Z)/0:0); DG(24:0/20:4(5Z,8Z,11Z,14Z)/0:0); DG(24:0/20:4(8Z,11Z,14Z,17Z)/0:0); DG(24:0/20:5(5Z,8Z,11Z,14Z,17Z)/0:0); DG(24:0/22:0/0:0); DG(24:0/22:1(13Z)/0:0); DG(24:0/22:2(13Z,16Z)/0:0); DG(24:0/22:4(7Z,10Z,13Z,16Z)/0:0); DG(24:0/22:5(4Z,7Z,10Z,13Z,16Z)/0:0); DG(24:0/22:5(7Z,10Z,13Z,16Z,19Z)/0:0); DG(24:0/22:6(4Z,7Z,10Z,13Z,16Z,19Z)/0:0); DG(24:0/24:0/0:0); DG(24:0/24:1(15Z)/0:0); DG(24:1(15Z)/14:0/0:0); DG(24:1(15Z)/14:1(9Z)/0:0); DG(24:1(15Z)/15:0/0:0); DG(24:1(15Z)/16:0/0:0); DG(24:1(15Z)/16:1(9Z)/0:0); DG(24:1(15Z)/18:0/0:0); DG(24:1(15Z)/18:1(11Z)/0:0); DG(24:1(15Z)/18:1(9Z)/0:0); DG(24:1(15Z)/18:2(9Z,12Z)/0:0); DG(24:1(15Z)/18:3(6Z,9Z,12Z)/0:0); DG(24:1(15Z)/18:3(9Z,12Z,15Z)/0:0); DG(24:1(15Z)/18:4(6Z,9Z,12Z,15Z)/0:0); DG(24:1(15Z)/20:0/0:0); DG(24:1(15Z)/20:1(11Z)/0:0); DG(24:1(15Z)/20:2(11Z,14Z)/0:0); DG(24:1(15Z)/20:3(5Z,8Z,11Z)/0:0); DG(24:1(15Z)/20:3(8Z,11Z,14Z)/0:0); DG(24:1(15Z)/20:4(5Z,8Z,11Z,14Z)/0:0); DG(24:1(15Z)/20:4(8Z,11Z,14Z,17Z)/0:0); DG(24:1(15Z)/20:5(5Z,8Z,11Z,14Z,17Z)/0:0); DG(24:1(15Z)/22:0/0:0); DG(24:1(15Z)/22:1(13Z)/0:0); DG(24:1(15Z)/22:2(13Z,16Z)/0:0); DG(24:1(15Z)/22:4(7Z,10Z,13Z,16Z)/0:0); DG(24:1(15Z)/22:5(4Z,7Z,10Z,13Z,16Z)/0:0); DG(24:1(15Z)/22:5(7Z,10Z,13Z,16Z,19Z)/0:0); DG(24:1(15Z)/22:6(4Z,7Z,10Z,13Z,16Z,19Z)/0:0); DG(24:1(15Z)/24:0/0:0); DG(24:1(15Z)/24:1(15Z)/0:0); DG(O-16:0/18:0/0:0) (PMID 12486725); MG(0:0/20:4(5Z,8Z,11Z,14Z)/0:0); MG(18:0/0:0/0:0); MG(0:0/14:0/0:0); MG(0:0/14:1(9Z)/0:0); MG(0:0/15:0/0:0); MG(0:0/16:0/0:0); MG(0:0/16:1(9Z)/0:0); MG(0:0/18:0/0:0); MG(0:0/18:1(11Z)/0:0); MG(0:0/18:1(9Z)/0:0); MG(0:0/18:2(9Z,12Z)/0:0); MG(0:0/18:3(6Z,9Z,12Z)/0:0); MG(0:0/18:3(9Z,12Z,15Z)/0:0); MG(0:0/18:4(6Z,9Z,12Z,15Z)/0:0); MG(0:0/20:0/0:0); MG(0:0/20:1(11Z)/0:0); MG(0:0/20:2(11Z,14Z)/0:0); MG(0:0/20:3(11Z,14Z,17Z)/0:0); MG(0:0/20:3(5Z,8Z,11Z)/0:0); MG(0:0/20:3(8Z,11Z,14Z)/0:0); MG(0:0/20:4(8Z,11Z,14Z,17Z)/0:0); MG(0:0/20:5(5Z,8Z,11Z,14Z,17Z)/0:0); MG(0:0/22:0/0:0); MG(0:0/22:1(13Z)/0:0); MG(0:0/22:2(13Z,16Z)/0:0); MG(0:0/22:4(7Z,10Z,13Z,16Z)/0:0); MG(0:0/22:5(4Z,7Z,10Z,13Z,16Z)/0:0); MG(0:0/22:5(7Z,10Z,13Z,16Z,19Z)/0:0); MG(0:0/22:6(4Z,7Z,10Z,13Z,16Z,19Z)/0:0); MG(0:0/24:0/0:0); MG(0:0/24:1(15Z)/0:0); MG(0:0/24:6(6Z,9Z,12Z,15Z,18Z,21Z)/0:0); MG(14:0/0:0/0:0); MG(14:1(9Z)/0:0/0:0); MG(15:0/0:0/0:0); MG(16:0/0:0/0:0); MG(16:1(9Z)/0:0/0:0); MG(18:1(11Z)/0:0/0:0); MG(18:1(9Z)/0:0/0:0); MG(18:2(9Z,12Z)/0:0/0:0); MG(18:3(6Z,9Z,12Z)/0:0/0:0); MG(18:3(9Z,12Z,15Z)/0:0/0:0); MG(18:4(6Z,9Z,12Z,15Z)/0:0/0:0); MG(20:0/0:0/0:0); MG(20:1(11Z)/0:0/0:0); MG(20:2(11Z,14Z)/0:0/0:0); MG(20:3(11Z,14Z,17Z)/0:0/0:0); MG(20:3(5Z,8Z,11Z)/0:0/0:0); MG(20:3(8Z,11Z,14Z)/0:0/0:0); MG(20:4(5Z,8Z,11Z,14Z)/0:0/0:0); MG(20:4(8Z,11Z,14Z,17Z)/0:0/0:0); MG(20:5(5Z,8Z,11Z,14Z,17Z)/0:0/0:0); MG(22:0/0:0/0:0); MG(22:1(13Z)/0:0/0:0); MG(22:2(13Z,16Z)/0:0/0:0); MG(22:4(7Z,10Z,13Z,16Z)/0:0/0:0); MG(22:5(4Z,7Z,10Z,13Z,16Z)/0:0/0:0); MG(22:5(7Z,10Z,13Z,16Z,19Z)/0:0/0:0); MG(22:6(4Z,7Z,10Z,13Z,16Z,19Z)/0:0/0:0); MG(24:0/0:0/0:0); MG(24:1(15Z)/0:0/0:0); MG(24:6(6Z,9Z,12Z,15Z,18Z,21Z)/0:0/0:0); TG(10:0/10:0/10:0); TG(16:0/16:0/16:0); TG(16:0/16:0/18:0); TG(16:0/16:0/20:0); TG(16:0/16:0/16:1(9Z)); TG(16:0/16:0/18:1(9Z)); TG(16:0/16:0/20:1(11Z)); TG(16:0/16:0/18:2(9Z,12Z)); TG(16:0/16:0/20:4(5Z,8Z,11Z,14Z)); TG(16:0/18:0/18:0); TG(16:0/18:0/20:0); TG(16:0/18:0/18:1(9Z)); TG(16:0/18:0/20:1(11Z)); TG(16:0/18:0/18:2(9Z,12Z)); TG(16:0/18:0/20:4(5Z,8Z,11Z,14Z)); TG(16:0/20:0/20:0); TG(16:0/20:0/20:1(11Z)); TG(16:0/20:0/20:4(5Z,8Z,11Z,14Z)); TG(16:0/16:1(9Z)/18:0); TG(16:0/16:1(9Z)/20:0); TG(16:0/16:1(9Z)/16:1(9Z)); TG(16:0/16:1(9Z)/18:1(9Z)); TG(16:0/16:1(9Z)/20:1(11Z)); TG(16:0/16:1(9Z)/18:2(9Z,12Z)); TG(16:0/16:1(9Z)/20:4(5Z,8Z,11Z,14Z)); TG(16:0/18:1(9Z)/20:0); TG(16:0/18:1(9Z)/18:1(9Z)); TG(16:0/18:1(9Z)/20:1(11Z)); TG(16:0/18:1(9Z)/18:2(9Z,12Z)); TG(16:0/18:1(9Z)/20:4(5Z,8Z,11Z,14Z)); TG(16:0/20:1(11Z)/20:1(11Z)); TG(16:0/20:1(11Z)/20:4(5Z,8Z,11Z,14Z)); TG(16:0/18:2(9Z,12Z)/20:0); TG(16:0/18:2(9Z,12Z)/20:1(11Z)); TG(16:0/18:2(9Z,12Z)/18:2(9Z,12Z)); TG(16:0/18:2(9Z,12Z)/20:4(5Z,8Z,11Z,14Z)); TG(16:0/20:4(5Z,8Z,11Z,14Z)/20:4(5Z,8Z,11Z,14Z)); TG(18:0/18:0/18:0); TG(18:0/18:0/20:0); TG(18:0/18:0/18:1(9Z)); TG(18:0/18:0/20:1(11Z)); TG(18:0/18:0/18:2(9Z,12Z)); TG(18:0/18:0/20:4(5Z,8Z,11Z,14Z)); TG(18:0/20:0/20:0); TG(18:0/20:0/20:1(11Z)); TG(18:0/20:0/20:4(5Z,8Z,11Z,14Z)); TG(18:0/18:1(9Z)/20:0); TG(18:0/18:1(9Z)/18:1(9Z)); TG(18:0/18:1(9Z)/20:1(11Z)); TG(18:0/18:1(9Z)/18:2(9Z,12Z)); TG(18:0/18:1(9Z)/20:4(5Z,8Z,11Z,14Z)); TG(18:0/20:1(11Z)/20:1(11Z)); TG(18:0/20:1(11Z)/20:4(5Z,8Z,11Z,14Z)); TG(18:0/18:2(9Z,12Z)/20:0); TG(18:0/18:2(9Z,12Z)/20:1(11Z)); TG(18:0/18:2(9Z,12Z)/18:2(9Z,12Z)); TG(18:0/18:2(9Z,12Z)/20:4(5Z,8Z,11Z,14Z)); TG(18:0/20:4(5Z,8Z,11Z,14Z)/20:4(5Z,8Z,11Z,14Z)); TG(20:0/20:0/20:0); TG(20:0/20:0/20:1(11Z)); TG(20:0/20:0/20:4(5Z,8Z,11Z,14Z)); TG(20:0/20:1(11Z)/20:1(11Z)); TG(20:0/20:1(11Z)/20:4(5Z,8Z,11Z,14Z)); TG(20:0/20:4(5Z,8Z,11Z,14Z)/20:4(5Z,8Z,11Z,14Z)); TG(16:1(9Z)/18:0/18:0); TG(16:1(9Z)/18:0/20:0); TG(16:1(9Z)/18:0/18:1(9Z)); TG(16:1(9Z)/18:0/20:1(11Z)); TG(16:1(9Z)/18:0/18:2(9Z,12Z)); TG(16:1(9Z)/18:0/20:4(5Z,8Z,11Z,14Z)); TG(16:1(9Z)/20:0/20:0); TG(16:1(9Z)/20:0/20:1(11Z)); TG(16:1(9Z)/20:0/20:4(5Z,8Z,11Z,14Z)); TG(16:1(9Z)/16:1(9Z)/18:0); TG(16:1(9Z)/16:1(9Z)/20:0); TG(16:1(9Z)/16:1(9Z)/16:1(9Z)); TG(16:1(9Z)/16:1(9Z)/18:1(9Z)); TG(16:1(9Z)/16:1(9Z)/20:1(11Z)); TG(16:1(9Z)/16:1(9Z)/18:2(9Z,12Z)); TG(16:1(9Z)/16:1(9Z)/20:4(5Z,8Z,11Z,14Z)); TG(16:1(9Z)/18:1(9Z)/20:0); TG(16:1(9Z)/18:1(9Z)/18:1(9Z)); TG(16:1(9Z)/18:1(9Z)/20:1(11Z)); TG(16:1(9Z)/18:1(9Z)/18:2(9Z,12Z)); TG(16:1(9Z)/18:1(9Z)/20:4(5Z,8Z,11Z,14Z)); TG(16:1(9Z)/20:1(11Z)/20:1(11Z)); TG(16:1(9Z)/20:1(11Z)/20:4(5Z,8Z,11Z,14Z)); TG(16:1(9Z)/18:2(9Z,12Z)/20:0); TG(16:1(9Z)/18:2(9Z,12Z)/20:1(11Z)); TG(16:1(9Z)/18:2(9Z,12Z)/18:2(9Z,12Z)); TG(16:1(9Z)/18:2(9Z,12Z)/20:4(5Z,8Z,11Z,14Z)); TG(16:1(9Z)/20:4(5Z,8Z,11Z,14Z)/20:4(5Z,8Z,11Z,14Z)); TG(18:1(9Z)/20:0/20:0); TG(18:1(9Z)/20:0/20:1(11Z)); TG(18:1(9Z)/20:0/20:4(5Z,8Z,11Z,14Z)); TG(18:1(9Z)/18:1(9Z)/20:0); TG(18:1(9Z)/18:1(9Z)/18:1(9Z)); TG(18:1(9Z)/18:1(9Z)/20:1(11Z)); TG(18:1(9Z)/18:1(9Z)/18:2(9Z,12Z)); TG(18:1(9Z)/18:1(9Z)/20:4(5Z,8Z,11Z,14Z)); TG(18:1(9Z)/20:1(11Z)/20:1(11Z)); TG(18:1(9Z)/20:1(11Z)/20:4(5Z,8Z,11Z,14Z)); TG(18:1(9Z)/18:2(9Z,12Z)/20:0); TG(18:1(9Z)/18:2(9Z,12Z)/20:1(11Z)); TG(18:1(9Z)/18:2(9Z,12Z)/18:2(9Z,12Z)); TG(18:1(9Z)/18:2(9Z,12Z)/20:4(5Z,8Z,11Z,14Z)); TG(18:1(9Z)/20:4(5Z,8Z,11Z,14Z)/20:4(5Z,8Z,11Z,14Z)); TG(20:1(11Z)/20:1(11Z)/20:1(11Z)); TG(20:1(11Z)/20:1(11Z)/20:4(5Z,8Z,11Z,14Z)); TG(20:1(11Z)/20:4(5Z,8Z,11Z,14Z)/20:4(5Z,8Z,11Z,14Z)); TG(18:2(9Z,12Z)/20:0/20:0); TG(18:2(9Z,12Z)/20:0/20:1(11Z)); TG(18:2(9Z,12Z)/20:0/20:4(5Z,8Z,11Z,14Z)); TG(18:2(9Z,12Z)/20:1(11Z)/20:1(11Z)); TG(18:2(9Z,12Z)/20:1(11Z)/20:4(5Z,8Z,11Z,14Z)); TG(18:2(9Z,12Z)/18:2(9Z,12Z)/20:0); TG(18:2(9Z,12Z)/18:2(9Z,12Z)/20:1(11Z)); TG(18:2(9Z,12Z)/18:2(9Z,12Z)/18:2(9Z,12Z)); TG(18:2(9Z,12Z)/18:2(9Z,12Z)/20:4(5Z,8Z,11Z,14Z)); TG(18:2(9Z,12Z)/20:4(5Z,8Z,11Z,14Z)/20:4(5Z,8Z,11Z,14Z)); TG(20:4(5Z,8Z,11Z,14Z)/20:4(5Z,8Z,11Z,14Z)/20:4(5Z,8Z,11Z,14Z)); TG(16:0/14:0/16:0); TG(16:0/14:0/16:1(9Z)); TG(16:0/14:0/18:0); TG(16:0/14:0/18:1(9Z)); TG(16:0/14:0/18:2(9Z,12Z)); TG(16:0/16:0/18:1(11Z)); TG(16:0/16:0/18:3(9Z,12Z,15Z)); TG(16:0/16:0/22:6(4Z,7Z,10Z,13Z,16Z,19Z)); TG(16:1(9Z)/14:0/16:1(9Z)); TG(16:1(9Z)/14:0/18:1(11Z)); TG(16:1(9Z)/14:0/18:1(9Z)); TG(16:1(9Z)/14:0/18:2(9Z,12Z)); TG(16:1(9Z)/16:0/18:1(11Z)); TG(16:1(9Z)/16:0/18:3(9Z,12Z,15Z)); TG(16:1(9Z)/18:0/18:1(11Z)); TG(18:0/14:0/16:1(9Z)); TG(18:0/14:0/18:0); TG(18:0/14:0/18:1(11Z)); TG(18:0/14:0/18:1(9Z)); TG(18:0/14:0/18:2(9Z,12Z)); TG(18:0/16:0/18:1(11Z)); TG(18:0/16:0/18:3(9Z,12Z,15Z)); TG(18:0/18:0/18:1(11Z)); TG(18:1(11Z)/14:0/18:1(11Z)); TG(18:1(11Z)/14:0/18:1(9Z)); TG(18:1(11Z)/14:0/18:2(9Z,12Z)); TG(18:1(11Z)/16:0/18:1(11Z)); TG(18:1(11Z)/16:0/18:1(9Z)); TG(18:1(11Z)/16:0/18:2(9Z,12Z)); TG(18:1(11Z)/16:0/18:3(9Z,12Z,15Z)); TG(18:1(11Z)/16:0/20:4(5Z,8Z,11Z,14Z)); TG(18:1(11Z)/16:1(9Z)/18:1(11Z)); TG(18:1(11Z)/16:1(9Z)/18:1(9Z)); TG(18:1(11Z)/16:1(9Z)/18:2(9Z,12Z)); TG(18:1(11Z)/18:0/18:1(11Z)); TG(18:1(11Z)/18:0/18:1(9Z)); TG(18:1(11Z)/18:0/18:2(9Z,12Z)); TG(18:1(9Z)/14:0/18:1(9Z)); TG(18:1(9Z)/14:0/18:2(9Z,12Z)); TG(18:1(9Z)/14:0/20:4(5Z,8Z,11Z,14Z)); TG(18:1(9Z)/16:0/18:3(9Z,12Z,15Z)); TG(18:1(9Z)/16:0/20:2(11Z,14Z)); TG(18:1(9Z)/16:0/20:5(5Z,8Z,11Z,14Z,17Z)); TG(18:1(9Z)/16:0/22:5(7Z,10Z,13Z,16Z,19Z)); TG(18:1(9Z)/16:0/22:6(4Z,7Z,10Z,13Z,16Z,19Z)); TG(18:1(9Z)/18:0/18:3(9Z,12Z,15Z)); TG(18:1(9Z)/18:1(11Z)/18:1(9Z)); TG(18:1(9Z)/18:1(11Z)/18:2(9Z,12Z)); TG(18:1(9Z)/18:1(9Z)/18:3(6Z,9Z,12Z)); TG(18:1(9Z)/18:1(9Z)/18:3(9Z,12Z,15Z)); TG(18:1(9Z)/18:1(9Z)/20:2(11Z,14Z)); TG(18:1(9Z)/18:1(9Z)/20:3(5Z,8Z,11Z)); TG(18:1(9Z)/18:1(9Z)/20:3(8Z,11Z,14Z)); TG(18:1(9Z)/18:1(9Z)/20:5(5Z,8Z,11Z,14Z,17Z)); TG(18:1(9Z)/18:1(9Z)/22:6(4Z,7Z,10Z,13Z,16Z,19Z)); TG(18:1(9Z)/18:1(9Z)/22:1(13Z)); TG(18:1(9Z)/18:1(9Z)/22:4(7Z,10Z,13Z,16Z)); TG(18:1(9Z)/18:1(9Z)/22:5(7Z,10Z,13Z,16Z,19Z)); TG(18:2(9Z,12Z)/16:0/22:5(7Z,10Z,13Z,16Z,19Z)); TG(18:2(9Z,12Z)/14:0/18:2(9Z,12Z)); TG(18:2(9Z,12Z)/14:0/18:3(9Z,12Z,15Z)); TG(18:2(9Z,12Z)/14:0/20:4(5Z,8Z,11Z,14Z)); TG(18:2(9Z,12Z)/16:0/18:3(9Z,12Z,15Z)); TG(18:2(9Z,12Z)/16:0/20:2(11Z,14Z)); TG(18:2(9Z,12Z)/16:0/20:5(5Z,8Z,11Z,14Z,17Z)); TG(18:2(9Z,12Z)/16:0/22:6(4Z,7Z,10Z,13Z,16Z,19Z)); TG(18:2(9Z,12Z)/18:0/18:3(9Z,12Z,15Z)); TG(18:2(9Z,12Z)/18:0/22:6(4Z,7Z,10Z,13Z,16Z,19Z)); TG(18:2(9Z,12Z)/18:1(11Z)/18:2(9Z,12Z)); TG(18:2(9Z,12Z)/18:1(11Z)/20:4(5Z,8Z,11Z,14Z)); TG(18:2(9Z,12Z)/18:1(9Z)/18:3(6Z,9Z,12Z)); TG(18:2(9Z,12Z)/18:1(9Z)/18:3(9Z,12Z,15Z)); TG(18:2(9Z,12Z)/18:1(9Z)/20:5(5Z,8Z,11Z,14Z,17Z)); TG(18:2(9Z,12Z)/18:1(9Z)/20:2(11Z,14Z)); TG(18:2(9Z,12Z)/18:1(9Z)/20:3(8Z,11Z,14Z)); TG(18:2(9Z,12Z)/18:1(9Z)/22:4(7Z,10Z,13Z,16Z)); TG(18:2(9Z,12Z)/18:1(9Z)/22:5(7Z,10Z,13Z,16Z,19Z)); TG(18:2(9Z,12Z)/18:1(9Z)/22:6(4Z,7Z,10Z,13Z,16Z,19Z)); TG(18:2(9Z,12Z)/18:2(9Z,12Z)/18:3(6Z,9Z,12Z)); TG(18:2(9Z,12Z)/18:2(9Z,12Z)/18:3(9Z,12Z,15Z)); TG(18:2(9Z,12Z)/18:2(9Z,12Z)/20:2(11Z,14Z)); TG(18:2(9Z,12Z)/18:2(9Z,12Z)/20:3(8Z,11Z,14Z)); TG(18:2(9Z,12Z)/18:2(9Z,12Z)/20:5(5Z,8Z,11Z,14Z,17Z)); TG(18:2(9Z,12Z)/18:2(9Z,12Z)/22:4(7Z,10Z,13Z,16Z)); TG(18:2(9Z,12Z)/18:2(9Z,12Z)/22:5(7Z,10Z,13Z,16Z,19Z)); TG(18:2(9Z,12Z)/18:2(9Z,12Z)/22:6(4Z,7Z,10Z,13Z,16Z,19Z)); TG(18:3(9Z,12Z,15Z)/14:0/18:3(9Z,12Z,15Z)); TG(18:3(9Z,12Z,15Z)/14:0/22:6(4Z,7Z,10Z,13Z,16Z,19Z)); TG(18:3(9Z,12Z,15Z)/16:0/18:3(9Z,12Z,15Z)); TG(18:3(9Z,12Z,15Z)/16:0/22:6(4Z,7Z,10Z,13Z,16Z,19Z)); TG(18:3(9Z,12Z,15Z)/18:0/18:3(9Z,12Z,15Z)); TG(18:3(9Z,12Z,15Z)/18:1(11Z)/18:3(9Z,12Z,15Z)); TG(18:3(9Z,12Z,15Z)/18:1(9Z)/18:3(9Z,12Z,15Z)); TG(18:3(9Z,12Z,15Z)/18:1(9Z)/20:5(5Z,8Z,11Z,14Z,17Z)); TG(18:3(9Z,12Z,15Z)/18:1(9Z)/22:5(7Z,10Z,13Z,16Z,19Z)); TG(18:3(9Z,12Z,15Z)/18:1(9Z)/22:6(4Z,7Z,10Z,13Z,16Z,19Z)); TG(18:3(9Z,12Z,15Z)/18:2(9Z,12Z)/18:3(9Z,12Z,15Z)); TG(18:3(9Z,12Z,15Z)/18:2(9Z,12Z)/20:5(5Z,8Z,11Z,14Z,17Z)); TG(18:3(9Z,12Z,15Z)/18:2(9Z,12Z)/22:5(7Z,10Z,13Z,16Z,19Z)); TG(18:3(9Z,12Z,15Z)/18:2(9Z,12Z)/22:6(4Z,7Z,10Z,13Z,16Z,19Z)); TG(18:3(9Z,12Z,15Z)/18:3(9Z,12Z,15Z)/22:5(7Z,10Z,13Z,16Z,19Z)); TG(18:3(9Z,12Z,15Z)/18:3(9Z,12Z,15Z)/22:6(4Z,7Z,10Z,13Z,16Z,19Z)); TG(18:3(9Z,12Z,15Z)/20:4(5Z,8Z,11Z,14Z)/18:3(9Z,12Z,15Z)); TG(18:3(9Z,12Z,15Z)/20:4(5Z,8Z,11Z,14Z)/20:5(5Z,8Z,11Z,14Z,17Z)); TG(18:3(9Z,12Z,15Z)/20:4(5Z,8Z,11Z,14Z)/22:5(7Z,10Z,13Z,16Z,19Z)); TG(18:3(9Z,12Z,15Z)/20:4(5Z,8Z,11Z,14Z)/22:6(4Z,7Z,10Z,13Z,16Z,19Z)); TG(20:4(5Z,8Z,11Z,14Z)/14:0/18:3(9Z,12Z,15Z)); TG(20:4(5Z,8Z,11Z,14Z)/14:0/20:4(5Z,8Z,11Z,14Z)); TG(20:4(5Z,8Z,11Z,14Z)/16:0/18:3(9Z,12Z,15Z)); TG(20:4(5Z,8Z,11Z,14Z)/16:0/22:6(4Z,7Z,10Z,13Z,16Z,19Z)); TG(20:4(5Z,8Z,11Z,14Z)/18:0/18:3(9Z,12Z,15Z)); TG(20:4(5Z,8Z,11Z,14Z)/18:1(11Z)/20:4(5Z,8Z,11Z,14Z)); TG(20:4(5Z,8Z,11Z,14Z)/18:1(9Z)/18:3(9Z,12Z,15Z)); TG(20:4(5Z,8Z,11Z,14Z)/18:1(9Z)/20:5(5Z,8Z,11Z,14Z,17Z)); TG(20:4(5Z,8Z,11Z,14Z)/18:1(9Z)/22:5(7Z,10Z,13Z,16Z,19Z)); TG(20:4(5Z,8Z,11Z,14Z)/18:1(9Z)/22:6(4Z,7Z,10Z,13Z,16Z,19Z)); TG(20:4(5Z,8Z,11Z,14Z)/18:2(9Z,12Z)/18:3(9Z,12Z,15Z)); TG(20:4(5Z,8Z,11Z,14Z)/18:2(9Z,12Z)/20:5(5Z,8Z,11Z,14Z,17Z)); TG(20:4(5Z,8Z,11Z,14Z)/18:2(9Z,12Z)/22:5(7Z,10Z,13Z,16Z,19Z)); TG(20:4(5Z,8Z,11Z,14Z)/18:2(9Z,12Z)/22:6(4Z,7Z,10Z,13Z,16Z,19Z)); TG(20:4(5Z,8Z,11Z,14Z)/20:4(5Z,8Z,11Z,14Z)/18:3(9Z,12Z,15Z)); TG(20:4(5Z,8Z,11Z,14Z)/20:4(5Z,8Z,11Z,14Z)/22:6(4Z,7Z,10Z,13Z,16Z,19Z)); TG(20:5(5Z,8Z,11Z,14Z,17Z)/18:1(9Z)/20:5(5Z,8Z,11Z,14Z,17Z)); TG(20:5(5Z,8Z,11Z,14Z,17Z)/18:1(9Z)/22:5(7Z,10Z,13Z,16Z,19Z)); TG(20:5(5Z,8Z,11Z,14Z,17Z)/18:1(9Z)/22:6(4Z,7Z,10Z,13Z,16Z,19Z)); TG(20:5(5Z,8Z,11Z,14Z,17Z)/18:2(9Z,12Z)/20:5(5Z,8Z,11Z,14Z,17Z)); TG(20:5(5Z,8Z,11Z,14Z,17Z)/18:2(9Z,12Z)/22:5(7Z,10Z,13Z,16Z,19Z)); TG(20:5(5Z,8Z,11Z,14Z,17Z)/18:2(9Z,12Z)/22:6(4Z,7Z,10Z,13Z,16Z,19Z)); TG(20:5(5Z,8Z,11Z,14Z,17Z)/18:3(9Z,12Z,15Z)/20:5(5Z,8Z,11Z,14Z,17Z)); TG(20:5(5Z,8Z,11Z,14Z,17Z)/18:3(9Z,12Z,15Z)/22:5(7Z,10Z,13Z,16Z,19Z)); TG(20:5(5Z,8Z,11Z,14Z,17Z)/18:3(9Z,12Z,15Z)/22:6(4Z,7Z,10Z,13Z,16Z,19Z)); TG(22:5(7Z,10Z,13Z,16Z,19Z)/16:0/22:5(7Z,10Z,13Z,16Z,19Z)); TG(22:5(7Z,10Z,13Z,16Z,19Z)/16:0/22:6(4Z,7Z,10Z,13Z,16Z,19Z)); TG(22:5(7Z,10Z,13Z,16Z,19Z)/18:1(9Z)/22:5(7Z,10Z,13Z,16Z,19Z)); TG(22:5(7Z,10Z,13Z,16Z,19Z)/18:1(9Z)/22:6(4Z,7Z,10Z,13Z,16Z,19Z)); TG(22:5(7Z,10Z,13Z,16Z,19Z)/18:2(9Z,12Z)/22:5(7Z,10Z,13Z,16Z,19Z)); TG(22:5(7Z,10Z,13Z,16Z,19Z)/18:2(9Z,12Z)/22:6(4Z,7Z,10Z,13Z,16Z,19Z)); TG(22:5(7Z,10Z,13Z,16Z,19Z)/18:3(9Z,12Z,15Z)/22:5(7Z,10Z,13Z,16Z,19Z)); TG(22:5(7Z,10Z,13Z,16Z,19Z)/18:3(9Z,12Z,15Z)/22:6(4Z,7Z,10Z,13Z,16Z,19Z)); TG(22:5(7Z,10Z,13Z,16Z,19Z)/20:4(5Z,8Z,11Z,14Z)/22:5(7Z,10Z,13Z,16Z,19Z)); TG(22:5(7Z,10Z,13Z,16Z,19Z)/20:4(5Z,8Z,11Z,14Z)/22:6(4Z,7Z,10Z,13Z,16Z,19Z)); TG(22:5(7Z,10Z,13Z,16Z,19Z)/20:5(5Z,8Z,11Z,14Z,17Z)/22:5(7Z,10Z,13Z,16Z,19Z)); TG(22:5(7Z,10Z,13Z,16Z,19Z)/20:5(5Z,8Z,11Z,14Z,17Z)/22:6(4Z,7Z,10Z,13Z,16Z,19Z)); TG(22:5(7Z,10Z,13Z,16Z,19Z)/22:5(7Z,10Z,13Z,16Z,19Z)/22:6(4Z,7Z,10Z,13Z,16Z,19Z)); TG(22:6(4Z,7Z,10Z,13Z,16Z,19Z)/16:1(9Z)/22:6(4Z,7Z,10Z,13Z,16Z,19Z)); TG(22:6(4Z,7Z,10Z,13Z,16Z,19Z)/18:0/22:6(4Z,7Z,10Z,13Z,16Z,19Z)); TG(22:6(4Z,7Z,10Z,13Z,16Z,19Z)/18:2(9Z,12Z)/22:6(4Z,7Z,10Z,13Z,16Z,19Z)); TG(22:6(4Z,7Z,10Z,13Z,16Z,19Z)/18:3(9Z,12Z,15Z)/22:6(4Z,7Z,10Z,13Z,16Z,19Z)); TG(22:6(4Z,7Z,10Z,13Z,16Z,19Z)/20:4(5Z,8Z,11Z,14Z)/22:6(4Z,7Z,10Z,13Z,16Z,19Z)); TG(22:6(4Z,7Z,10Z,13Z,16Z,19Z)/20:5(5Z,8Z,11Z,14Z,17Z)/22:6(4Z,7Z,10Z,13Z,16Z,19Z)); TG(22:6(4Z,7Z,10Z,13Z,16Z,19Z)/22:5(7Z,10Z,13Z,16Z,19Z)/22:6(4Z,7Z,10Z,13Z,16Z,19Z)); TG(22:6(4Z,7Z,10Z,13Z,16Z,19Z)/22:6(4Z,7Z,10Z,13Z,16Z,19Z)/22:6(4Z,7Z,10Z,13Z,16Z,19Z)); TG(8:0/8:0/8:0); TG(12:0/12:0/12:0); TG(15:0/16:0/20:2(11Z,14Z)); TG(15:0/16:0/20:3(8Z,11Z,14Z)); TG(15:0/16:0/20:4(5Z,8Z,11Z,14Z)); TG(15:0/18:0/18:2(9Z,12Z)); TG(15:0/18:0/18:3(9Z,12Z,15Z)); TG(15:0/18:1(9Z)/16:0); TG(15:0/18:1(9Z)/16:1(9Z)); TG(15:0/18:1(9Z)/18:1(9Z)); TG(15:0/18:1(9Z)/18:2(9Z,12Z)); TG(15:0/18:1(9Z)/18:3(9Z,12Z,15Z)); TG(15:0/18:2(9Z,12Z)/16:0); TG(15:0/18:2(9Z,12Z)/18:2(9Z,12Z)); TG(15:0/20:0/14:1(9Z)); TG(15:0/20:1(11Z)/14:0); Palmityl-CoA; Heptadecanoyl CoA; Stearoyl-CoA; Eicosanoyl-CoA; Acetyl-CoA; Propionyl-CoA; Butyryl-CoA; Pentanoyl-CoA; Heptanoyl-CoA; Octanoyl-CoA; Nonanoyl-CoA; Decanoyl-CoA (n-C10:0CoA); Undecanoyl-CoA; Lauroyl-CoA; Tetracosanoyl-CoA; Crotonoyl-CoA; Glutaconyl-CoA; trans-2-Hexenoyl-CoA; (2E)-Octenoyl-CoA; (2E)-Decenoyl-CoA; (2E)-Tetradecenoyl-CoA; 3Z-dodecenoyl-CoA; (2E)-Dodecenoyl-CoA; Isobutyryl-CoA; 2-Methylhexanoyl-CoA; Isovaleryl-CoA; Pristanoyl-CoA; DG(O-18:0/2:0/0:0); 2-Methylbutyryl-CoA; Acrylyl-CoA; (2E)-Hexadecenoyl-CoA; trans-Octadec-2-enoyl-CoA; Hexanoyl-CoA; TG(14:0/14:0/14:0); TG(14:0/14:0/15:0); TG(14:0/14:0/16:0); TG(14:0/14:0/18:0); TG(14:0/14:0/20:0); TG(14:0/14:0/22:0); TG(14:0/14:0/24:0); TG(14:0/14:0/14:1(9Z)); TG(14:0/14:0/16:1(9Z)); TG(14:0/14:0/18:1(11Z)); TG(14:0/14:0/18:1(9Z)); TG(14:0/14:0/20:1(11Z)); TG(14:0/14:0/20:3(5Z,8Z,11Z)); TG(14:0/14:0/22:1(13Z)); TG(14:0/14:0/24:1(15Z)); TG(14:0/14:0/18:2(9Z,12Z)); TG(14:0/14:0/18:3(6Z,9Z,12Z)); TG(14:0/14:0/20:2n6); TG(14:0/14:0/20:3n6); TG(14:0/14:0/20:4(5Z,8Z,11Z,14Z)); TG(14:0/14:0/22:2(13Z,16Z)); TG(14:0/14:0/22:4(7Z,10Z,13Z,16Z)); TG(14:0/14:0/22:5(4Z,7Z,10Z,13Z,16Z)); TG(14:0/14:0/18:3(9Z,12Z,15Z)); TG(14:0/14:0/18:4(6Z,9Z,12Z,15Z)); TG(14:0/14:0/20:4(8Z,11Z,14Z,17Z)); TG(14:0/14:0/20:5(5Z,8Z,11Z,14Z,17Z)); TG(14:0/14:0/22:5(7Z,10Z,13Z,16Z,19Z)); TG(14:0/14:0/22:6(4Z,7Z,10Z,13Z,16Z,19Z)); TG(14:0/14:0/O-18:0); TG(14:0/15:0/14:0); TG(14:0/15:0/15:0); TG(14:0/15:0/16:0); TG(14:0/15:0/18:0); TG(14:0/15:0/20:0); TG(14:0/15:0/22:0); TG(14:0/15:0/24:0); TG(14:0/15:0/14:1(9Z)); TG(14:0/15:0/16:1(9Z)); TG(14:0/15:0/18:1(11Z)); TG(14:0/15:0/18:1(9Z)); TG(14:0/15:0/20:1(11Z)); TG(14:0/15:0/20:3(5Z,8Z,11Z)); TG(14:0/15:0/22:1(13Z)); TG(14:0/15:0/24:1(15Z)); TG(14:0/15:0/18:2(9Z,12Z)); TG(14:0/15:0/18:3(6Z,9Z,12Z)); TG(14:0/15:0/20:2n6); TG(14:0/15:0/20:3n6); TG(14:0/15:0/20:4(5Z,8Z,11Z,14Z)); TG(14:0/15:0/22:2(13Z,16Z)); TG(14:0/15:0/22:4(7Z,10Z,13Z,16Z)); TG(14:0/15:0/22:5(4Z,7Z,10Z,13Z,16Z)); TG(14:0/15:0/18:3(9Z,12Z,15Z)); TG(14:0/15:0/18:4(6Z,9Z,12Z,15Z)); TG(14:0/15:0/20:4(8Z,11Z,14Z,17Z)); TG(14:0/15:0/20:5(5Z,8Z,11Z,14Z,17Z)); TG(14:0/15:0/22:5(7Z,10Z,13Z,16Z,19Z)); TG(14:0/15:0/22:6(4Z,7Z,10Z,13Z,16Z,19Z)); TG(14:0/15:0/O-18:0); TG(14:0/16:0/14:0); TG(14:0/16:0/15:0); TG(14:0/16:0/16:0); TG(14:0/16:0/18:0); TG(14:0/16:0/20:0); TG(14:0/16:0/22:0); TG(14:0/16:0/24:0); TG(14:0/16:0/14:1(9Z)); TG(14:0/16:0/16:1(9Z)); TG(14:0/16:0/18:1(11Z)); TG(14:0/16:0/18:1(9Z)); TG(14:0/16:0/20:1(11Z)); TG(14:0/16:0/20:3(5Z,8Z,11Z)); TG(14:0/16:0/22:1(13Z)); TG(14:0/16:0/24:1(15Z)); TG(14:0/16:0/18:2(9Z,12Z)); TG(14:0/16:0/18:3(6Z,9Z,12Z)); TG(14:0/16:0/20:2n6); TG(14:0/16:0/20:3n6); TG(14:0/16:0/20:4(5Z,8Z,11Z,14Z)); TG(14:0/16:0/22:2(13Z,16Z)); TG(14:0/16:0/22:4(7Z,10Z,13Z,16Z)); TG(14:0/16:0/22:5(4Z,7Z,10Z,13Z,16Z)); TG(14:0/16:0/18:3(9Z,12Z,15Z)); TG(14:0/16:0/18:4(6Z,9Z,12Z,15Z)); TG(14:0/16:0/20:4(8Z,11Z,14Z,17Z)); TG(14:0/16:0/20:5(5Z,8Z,11Z,14Z,17Z)); TG(14:0/16:0/22:5(7Z,10Z,13Z,16Z,19Z)); TG(14:0/16:0/22:6(4Z,7Z,10Z,13Z,16Z,19Z)); TG(14:0/16:0/O-18:0); TG(14:0/18:0/14:0); TG(14:0/18:0/15:0); TG(14:0/18:0/16:0); TG(14:0/18:0/18:0)